AGORA 1.03 Lactobacillus curvatus CRL 705: Alanine and aspartate metabolism
Organism: Lactobacillus curvatus CRL 705
6 reactions and 6 genes.

reaction | equation | compartment | EC | gene rule | PMID
Alanine Racemase | L-alanine ⇌ D-alanine | cytosol | 5.1.1.1 | g.23895.CDS.1221 or g.23895.CDS.667 | -
D-alanine--D-alanine ligase (EC 6.3.2.4) | 2 D-alanine + ATP → ADP + D-Alanyl-D-alanine + H+ + phosphate | cytosol | - | unknown gene | -
N-Acetyl-L-Aspartate Amidohydrolase | N-acetyl-L-aspartate(2-) + H2O → acetate + L-aspartate(1-) | cytosol | 3.5.1.14, 3.5.1.15 | g.23895.CDS.405 | -
Asparagine Synthase (Glutamine-Hydrolysing) | L-aspartate(1-) + ATP + L-glutamine + H2O → AMP + L-asparagine + L-glutamate(1-) + H+ + Diphosphate | cytosol | 6.3.5.4 | g.23895.CDS.892 | -
L-Asparagine Amidohydrolase / Cyanoamino Acid Metabolism / Nitrogen Metabolism Ec:3.5.1.1 Ec:3.5.1.38 | L-asparagine + H2O → L-aspartate(1-) + Ammonium | cytosol | - | g.23895.CDS.535 | -
Aspartate Transaminase | 2-Oxoglutarate + L-aspartate(1-) ⇌ L-glutamate(1-) + Oxaloacetate | cytosol | 2.6.1.1 | g.23895.CDS.1 | -

Genes: g.23895.CDS.1221, g.23895.CDS.667, g.23895.CDS.892, g.23895.CDS.1, g.23895.CDS.405, g.23895.CDS.535